One subsystem of KBase model GCF_001484065.1, a genome-scale metabolic model of Pannonibacter phragmitetus: 61 reactions and 115 genes.
The model file names no subsystems; reactions are grouped by the subsystem or pathway that their identifiers have in BiGG, VMH, KEGG or MetaCyc, so a group may be only a fragment of its pathway.

reaction | equation | compartment | EC | gene rule | PMID
Transport of dicarboxylates, extracellular | H+ [extracellular space] + Fumarate [extracellular space] <-> H+ [cytosol] + Fumarate [cytosol] | several | 2.A.56.-.- | APZ00_RS02185 and APZ00_RS20580 and APZ00_RS24180 and APZ00_RS07095 and APZ00_RS18675 and APZ00_RS17240 and APZ00_RS12375 and APZ00_RS19785 and APZ00_RS02505 and APZ00_RS12800 and APZ00_RS04350 | -
Transport of succinate, extracellular | Succinate [extracellular space] + H+ [extracellular space] <-> Succinate [cytosol] + H+ [cytosol] | several | 2.A.56.-.- | APZ00_RS20580 and APZ00_RS24180 and APZ00_RS07095 and APZ00_RS18675 and APZ00_RS17240 and APZ00_RS19785 and APZ00_RS12375 and APZ00_RS12800 and APZ00_RS02505 and APZ00_RS02185 and APZ00_RS04350 | -
L-methionine R-oxide transport via ABC system | H2O [cytosol] + ATP [cytosol] + L-methionine R-oxide [extracellular space] -> ADP [cytosol] + Phosphate [cytosol] + H+ [cytosol] + L-methionine R-oxide [cytosol] | several | - | APZ00_RS16225 and APZ00_RS16230 | -
Lead (Pb+2) ABC transporter | H2O [cytosol] + ATP [cytosol] + Pb [cytosol] -> ADP [cytosol] + Phosphate [cytosol] + H+ [cytosol] + Pb [extracellular space] | several | - | APZ00_RS02810 and APZ00_RS10795 and APZ00_RS10915 and APZ00_RS10955 and APZ00_RS12570 and APZ00_RS08890 | -
oligopeptide-transporting ATPase | H2O [cytosol] + ATP [cytosol] + L-alanylglycine [extracellular space] -> ADP [cytosol] + Phosphate [cytosol] + H+ [cytosol] + L-alanylglycine [cytosol] | several | 3.6.3.23, 3.A.1.5.- | (APZ00_RS19545 and APZ00_RS22975 and APZ00_RS08530) or (APZ00_RS22855 and APZ00_RS23350 and APZ00_RS05315 and APZ00_RS08520) or (APZ00_RS21285 and APZ00_RS08525 and APZ00_RS19550 and APZ00_RS17775) or (APZ00_RS08575 and APZ00_RS18690 and APZ00_RS24570 and APZ00_RS07200 and APZ00_RS12925 and APZ00_RS09740 and APZ00_RS03575 and APZ00_RS19530 and APZ00_RS21265 and APZ00_RS17760 and APZ00_RS03565) or (APZ00_RS16935 and APZ00_RS12305 and APZ00_RS23360 and APZ00_RS22845) | -
Dipeptide transport via ABC system (ala-thr) | H2O [cytosol] + ATP [cytosol] + ala-L-Thr-L [extracellular space] -> ADP [cytosol] + Phosphate [cytosol] + H+ [cytosol] + ala-L-Thr-L [cytosol] | several | 3.A.1.5.- | (APZ00_RS19545 and APZ00_RS22975 and APZ00_RS08530) or (APZ00_RS22855 and APZ00_RS23350 and APZ00_RS05315 and APZ00_RS08520) or (APZ00_RS17775 and APZ00_RS08525 and APZ00_RS19550 and APZ00_RS21285) or (APZ00_RS08575 and APZ00_RS18690 and APZ00_RS24570 and APZ00_RS07200 and APZ00_RS12925 and APZ00_RS09740 and APZ00_RS03575 and APZ00_RS19530 and APZ00_RS21265 and APZ00_RS17760 and APZ00_RS03565) or (APZ00_RS16935 and APZ00_RS12305 and APZ00_RS23360 and APZ00_RS22845) | -
phosphate ABC transporter permease protein | PPi [cytosol] + H+ [cytosol] -> PPi [extracellular space] + H+ [extracellular space] | several | - | APZ00_RS16460 | -
Dipeptide transport via ABC system (ala-glu) | H2O [cytosol] + ATP [cytosol] + ala-L-glu-L [extracellular space] -> ADP [cytosol] + Phosphate [cytosol] + H+ [cytosol] + ala-L-glu-L [cytosol] | several | 3.A.1.5.- | (APZ00_RS19545 and APZ00_RS22975 and APZ00_RS08530) or (APZ00_RS22855 and APZ00_RS23350 and APZ00_RS05315 and APZ00_RS08520) or (APZ00_RS21285 and APZ00_RS08525 and APZ00_RS19550 and APZ00_RS17775) or (APZ00_RS08575 and APZ00_RS18690 and APZ00_RS24570 and APZ00_RS07200 and APZ00_RS12925 and APZ00_RS09740 and APZ00_RS03575 and APZ00_RS19530 and APZ00_RS21265 and APZ00_RS17760 and APZ00_RS03565) or (APZ00_RS23360 and APZ00_RS16935 and APZ00_RS12305 and APZ00_RS22845) | -
salicin transport via PEP:Pyr PTS | Phosphoenolpyruvate [cytosol] + Salicin [extracellular space] <-> Pyruvate [cytosol] + Salicin-6P [cytosol] | several | - | APZ00_RS06185 | -
ATP phosphohydrolase (disaccharide-importing) | H2O [cytosol] + ATP [cytosol] + LACT [extracellular space] -> ADP [cytosol] + Phosphate [cytosol] + H+ [cytosol] + LACT [cytosol] | several | 3.6.3.18 | APZ00_RS12680 and APZ00_RS12685 | -
oligopeptide-transporting ATPase | H2O [cytosol] + ATP [cytosol] + Cys-Gly [extracellular space] -> ADP [cytosol] + Phosphate [cytosol] + H+ [cytosol] + Cys-Gly [cytosol] | several | 3.6.3.23, 3.A.1.5.- | (APZ00_RS22975 and APZ00_RS19545 and APZ00_RS08530) or (APZ00_RS22855 and APZ00_RS23350 and APZ00_RS05315 and APZ00_RS08520) or (APZ00_RS17775 and APZ00_RS08525 and APZ00_RS19550 and APZ00_RS21285) or (APZ00_RS08575 and APZ00_RS18690 and APZ00_RS24570 and APZ00_RS07200 and APZ00_RS12925 and APZ00_RS09740 and APZ00_RS03575 and APZ00_RS19530 and APZ00_RS21265 and APZ00_RS17760 and APZ00_RS03565) or (APZ00_RS16935 and APZ00_RS12305 and APZ00_RS23360 and APZ00_RS22845) | -
transport of (r)-3-hydroxybutanoate [extraorganism-cytosol](passive) | (R)-3-Hydroxybutanoate [extracellular space] <-> (R)-3-Hydroxybutanoate [cytosol] | several | - | APZ00_RS16815 | -
Ammonia transport via diffusion | NH3 [extracellular space] <-> NH3 [cytosol] | several | - | APZ00_RS07150 | -
hexanesulfonate transport via ABC system | H2O [cytosol] + ATP [cytosol] + hexanesulfonate [extracellular space] -> ADP [cytosol] + Phosphate [cytosol] + H+ [cytosol] + hexanesulfonate [cytosol] | several | - | APZ00_RS16145 and APZ00_RS16140 and APZ00_RS16155 | -
oligopeptide-transporting ATPase | H2O [cytosol] + ATP [cytosol] + Gly-Met [extracellular space] -> ADP [cytosol] + Phosphate [cytosol] + H+ [cytosol] + Gly-Met [cytosol] | several | 3.6.3.23, 3.A.1.5.- | (APZ00_RS22975 and APZ00_RS19545 and APZ00_RS08530) or (APZ00_RS22855 and APZ00_RS23350 and APZ00_RS05315 and APZ00_RS08520) or (APZ00_RS17775 and APZ00_RS08525 and APZ00_RS19550 and APZ00_RS21285) or (APZ00_RS08575 and APZ00_RS18690 and APZ00_RS24570 and APZ00_RS07200 and APZ00_RS12925 and APZ00_RS09740 and APZ00_RS03575 and APZ00_RS19530 and APZ00_RS21265 and APZ00_RS17760 and APZ00_RS03565) or (APZ00_RS16935 and APZ00_RS12305 and APZ00_RS23360 and APZ00_RS22845) | -
cytochrome oxidase bo3 (ubiquinol-8: 2.5 protons) | 0.5 O2 [cytosol] + 2.5 H+ [cytosol] + Ubiquinol-8 [cytosol] -> H2O [cytosol] + 2.5 H+ [extracellular space] + Ubiquinone-8 [cytosol] | several | - | APZ00_RS04155 or APZ00_RS04145 or APZ00_RS04140 or APZ00_RS04150 or (APZ00_RS02665 and APZ00_RS22900 and APZ00_RS02670 and APZ00_RS22895) or APZ00_RS06335 or (APZ00_RS13380 and APZ00_RS13375) or (APZ00_RS02680 and APZ00_RS22910 and APZ00_RS02675 and APZ00_RS22905) | -
Hexadecanoate transport via proton symport | H+ [extracellular space] + Palmitate [extracellular space] <-> H+ [cytosol] + Palmitate [cytosol] | several | - | APZ00_RS14830 | -
oligopeptide-transporting ATPase | H2O [cytosol] + ATP [cytosol] + ala-L-asp-L [extracellular space] -> ADP [cytosol] + Phosphate [cytosol] + H+ [cytosol] + ala-L-asp-L [cytosol] | several | 3.6.3.23, 3.A.1.5.- | (APZ00_RS19545 and APZ00_RS22975 and APZ00_RS08530) or (APZ00_RS22855 and APZ00_RS23350 and APZ00_RS05315 and APZ00_RS08520) or (APZ00_RS21285 and APZ00_RS08525 and APZ00_RS19550 and APZ00_RS17775) or (APZ00_RS08575 and APZ00_RS18690 and APZ00_RS24570 and APZ00_RS07200 and APZ00_RS12925 and APZ00_RS09740 and APZ00_RS03575 and APZ00_RS19530 and APZ00_RS21265 and APZ00_RS17760 and APZ00_RS03565) or (APZ00_RS16935 and APZ00_RS12305 and APZ00_RS23360 and APZ00_RS22845) | -
Gly-Phe ABC transporters | H2O [cytosol] + ATP [cytosol] + Gly-Phe [extracellular space] -> ADP [cytosol] + Phosphate [cytosol] + H+ [cytosol] + Gly-Phe [cytosol] | several | 3.A.1.5.- | (APZ00_RS22975 and APZ00_RS19545 and APZ00_RS08530) or (APZ00_RS22855 and APZ00_RS23350 and APZ00_RS05315 and APZ00_RS08520) or (APZ00_RS21285 and APZ00_RS08525 and APZ00_RS19550 and APZ00_RS17775) or (APZ00_RS08575 and APZ00_RS18690 and APZ00_RS24570 and APZ00_RS07200 and APZ00_RS12925 and APZ00_RS09740 and APZ00_RS03575 and APZ00_RS19530 and APZ00_RS21265 and APZ00_RS17760 and APZ00_RS03565) or (APZ00_RS16935 and APZ00_RS12305 and APZ00_RS23360 and APZ00_RS22845) | -
ferrichrome transport via ABC system | H2O [cytosol] + ATP [cytosol] + Ferrichrome [extracellular space] -> ADP [cytosol] + Phosphate [cytosol] + H+ [cytosol] + Ferrichrome [cytosol] | several | - | APZ00_RS25635 and APZ00_RS25645 and APZ00_RS25085 and APZ00_RS21365 and APZ00_RS21360 and APZ00_RS25090 and APZ00_RS25640 | -
Gly-Cys ABC transporters | H2O [cytosol] + ATP [cytosol] + Gly-Cys [extracellular space] -> ADP [cytosol] + Phosphate [cytosol] + H+ [cytosol] + Gly-Cys [cytosol] | several | 3.A.1.5.- | (APZ00_RS19545 and APZ00_RS22975 and APZ00_RS08530) or (APZ00_RS22855 and APZ00_RS23350 and APZ00_RS05315 and APZ00_RS08520) or (APZ00_RS21285 and APZ00_RS08525 and APZ00_RS19550 and APZ00_RS17775) or (APZ00_RS08575 and APZ00_RS18690 and APZ00_RS24570 and APZ00_RS07200 and APZ00_RS12925 and APZ00_RS09740 and APZ00_RS03575 and APZ00_RS19530 and APZ00_RS21265 and APZ00_RS17760 and APZ00_RS03565) or (APZ00_RS23360 and APZ00_RS16935 and APZ00_RS12305 and APZ00_RS22845) | -
oligopeptide-transporting ATPase | H2O [cytosol] + ATP [cytosol] + Gly-Gln [extracellular space] -> ADP [cytosol] + Phosphate [cytosol] + H+ [cytosol] + Gly-Gln [cytosol] | several | 3.6.3.23, 3.A.1.5.- | (APZ00_RS22975 and APZ00_RS19545 and APZ00_RS08530) or (APZ00_RS22855 and APZ00_RS23350 and APZ00_RS05315 and APZ00_RS08520) or (APZ00_RS21285 and APZ00_RS08525 and APZ00_RS19550 and APZ00_RS17775) or (APZ00_RS08575 and APZ00_RS18690 and APZ00_RS24570 and APZ00_RS07200 and APZ00_RS12925 and APZ00_RS09740 and APZ00_RS03575 and APZ00_RS19530 and APZ00_RS21265 and APZ00_RS17760 and APZ00_RS03565) or (APZ00_RS16935 and APZ00_RS12305 and APZ00_RS23360 and APZ00_RS22845) | -
iron (III) dicitrate transport via ABC system | H2O [cytosol] + ATP [cytosol] + 2 Citrate [extracellular space] + fe3 [extracellular space] -> ADP [cytosol] + Phosphate [cytosol] + H+ [cytosol] + 2 Citrate [cytosol] + fe3 [cytosol] | several | - | (APZ00_RS23475 and APZ00_RS03605) or APZ00_RS23480 | -
ATP phosphohydrolase (vitamin B12-importing) | H2O [cytosol] + ATP [cytosol] + Vitamin B12r [extracellular space] -> ADP [cytosol] + Phosphate [cytosol] + H+ [cytosol] + Vitamin B12r [cytosol] | several | 3.6.3.33 | APZ00_RS15660 | -
monosaccharide-transporting ATPase | H2O [cytosol] + ATP [cytosol] + Thyminose [extracellular space] -> ADP [cytosol] + Phosphate [cytosol] + H+ [cytosol] + Thyminose [cytosol] | several | 3.6.3.17 | APZ00_RS12320 and APZ00_RS20555 and APZ00_RS02435 and APZ00_RS24650 and APZ00_RS11200 and APZ00_RS20545 and APZ00_RS17300 and APZ00_RS12315 and APZ00_RS20550 and APZ00_RS17305 and APZ00_RS02430 and APZ00_RS24900 | -
Inorganic phosphate transporter | Phosphate [cytosol] + H+ [cytosol] -> Phosphate [extracellular space] + H+ [extracellular space] | several | 2.A.20.-.- | APZ00_RS16460 | -
ZN2t4 | Zn2+ [cytosol] + H+ [extracellular space] + K+ [extracellular space] <-> Zn2+ [extracellular space] + H+ [cytosol] + K+ [cytosol] | several | - | APZ00_RS10790 and APZ00_RS10880 and APZ00_RS10920 and APZ00_RS02645 and APZ00_RS08755 | -
Gly-Try ABC transporters | H2O [cytosol] + ATP [cytosol] + Gly-Tyr [extracellular space] -> ADP [cytosol] + Phosphate [cytosol] + H+ [cytosol] + Gly-Tyr [cytosol] | several | 3.A.1.5.- | (APZ00_RS22975 and APZ00_RS19545 and APZ00_RS08530) or (APZ00_RS22855 and APZ00_RS23350 and APZ00_RS05315 and APZ00_RS08520) or (APZ00_RS17775 and APZ00_RS08525 and APZ00_RS19550 and APZ00_RS21285) or (APZ00_RS08575 and APZ00_RS18690 and APZ00_RS24570 and APZ00_RS07200 and APZ00_RS12925 and APZ00_RS09740 and APZ00_RS03575 and APZ00_RS19530 and APZ00_RS21265 and APZ00_RS17760 and APZ00_RS03565) or (APZ00_RS23360 and APZ00_RS16935 and APZ00_RS12305 and APZ00_RS22845) | -
Proton sodium antiport | H+ [cytosol] + Na+ [extracellular space] <-> H+ [extracellular space] + Na+ [cytosol] | several | - | APZ00_RS07315 | -
Tetradecanoate transport via proton symport | H+ [extracellular space] + Myristic acid [extracellular space] <-> H+ [cytosol] + Myristic acid [cytosol] | several | - | APZ00_RS14830 | -
cobalt transport in/out via permease (no H+) | Co2+ [cytosol] <-> Co2+ [extracellular space] | several | - | APZ00_RS00565 | -
L-methionine S-oxide transport via ABC system | H2O [cytosol] + ATP [cytosol] + L-Methionine S-oxide [extracellular space] -> ADP [cytosol] + Phosphate [cytosol] + H+ [cytosol] + L-Methionine S-oxide [cytosol] | several | - | APZ00_RS16225 and APZ00_RS16230 | -
chlorideion transport out via diffusion | Cl- [cytosol] <-> Cl- [extracellular space] | several | - | APZ00_RS14475 | -
oligopeptide-transporting ATPase | H2O [cytosol] + ATP [cytosol] + Ala-Leu [extracellular space] -> ADP [cytosol] + Phosphate [cytosol] + H+ [cytosol] + Ala-Leu [cytosol] | several | 3.6.3.23, 3.A.1.5.- | (APZ00_RS22975 and APZ00_RS19545 and APZ00_RS08530) or (APZ00_RS22855 and APZ00_RS23350 and APZ00_RS05315 and APZ00_RS08520) or (APZ00_RS08525 and APZ00_RS19550 and APZ00_RS17775 and APZ00_RS21285) or (APZ00_RS08575 and APZ00_RS18690 and APZ00_RS24570 and APZ00_RS07200 and APZ00_RS12925 and APZ00_RS09740 and APZ00_RS03575 and APZ00_RS19530 and APZ00_RS21265 and APZ00_RS17760 and APZ00_RS03565) or (APZ00_RS16935 and APZ00_RS12305 and APZ00_RS23360 and APZ00_RS22845) | -
cadminum transport out via antiport | H+ [extracellular space] + K+ [extracellular space] + Cd2+ [cytosol] <-> H+ [cytosol] + K+ [cytosol] + Cd2+ [extracellular space] | several | - | APZ00_RS10790 and APZ00_RS10880 and APZ00_RS02645 and APZ00_RS10920 and APZ00_RS08755 | -
cysteate transport via ABC system | H2O [cytosol] + ATP [cytosol] + L-Cysteate [extracellular space] -> ADP [cytosol] + Phosphate [cytosol] + H+ [cytosol] + L-Cysteate [cytosol] | several | - | APZ00_RS16140 and APZ00_RS16155 and APZ00_RS16145 | -
oligopeptide-transporting ATPase | H2O [cytosol] + ATP [cytosol] + gly-asp-L [extracellular space] -> ADP [cytosol] + Phosphate [cytosol] + H+ [cytosol] + gly-asp-L [cytosol] | several | 3.6.3.23 | (APZ00_RS19545 and APZ00_RS22975 and APZ00_RS08530) or (APZ00_RS22855 and APZ00_RS23350 and APZ00_RS05315 and APZ00_RS08520) or (APZ00_RS17775 and APZ00_RS08525 and APZ00_RS19550 and APZ00_RS21285) or (APZ00_RS08575 and APZ00_RS18690 and APZ00_RS24570 and APZ00_RS07200 and APZ00_RS12925 and APZ00_RS09740 and APZ00_RS03575 and APZ00_RS19530 and APZ00_RS21265 and APZ00_RS17760 and APZ00_RS03565) or (APZ00_RS23360 and APZ00_RS16935 and APZ00_RS12305 and APZ00_RS22845) | -
Fe(III)dicitrate-ABC transport | H2O [cytosol] + ATP [cytosol] + Fe(III)dicitrate [extracellular space] -> ADP [cytosol] + Phosphate [cytosol] + H+ [cytosol] + Fe(III)dicitrate [cytosol] | several | 3.6.3.34, 7.2.2.r | APZ00_RS23475 and APZ00_RS03605 | -
MOPS transport via ABC system | H2O [cytosol] + ATP [cytosol] + MOPS [extracellular space] -> ADP [cytosol] + Phosphate [cytosol] + H+ [cytosol] + MOPS [cytosol] | several | - | APZ00_RS16145 and APZ00_RS16140 and APZ00_RS16155 | -
Dipeptide transport via ABC system (gly-pro-L) | H2O [cytosol] + ATP [cytosol] + gly-pro-L [extracellular space] -> ADP [cytosol] + Phosphate [cytosol] + H+ [cytosol] + gly-pro-L [cytosol] | several | 3.A.1.5.- | (APZ00_RS19545 and APZ00_RS22975 and APZ00_RS08530) or (APZ00_RS22855 and APZ00_RS23350 and APZ00_RS05315 and APZ00_RS08520) or (APZ00_RS21285 and APZ00_RS08525 and APZ00_RS19550 and APZ00_RS17775) or (APZ00_RS08575 and APZ00_RS18690 and APZ00_RS24570 and APZ00_RS07200 and APZ00_RS12925 and APZ00_RS09740 and APZ00_RS03575 and APZ00_RS19530 and APZ00_RS21265 and APZ00_RS17760 and APZ00_RS03565) or (APZ00_RS16935 and APZ00_RS12305 and APZ00_RS23360 and APZ00_RS22845) | -
sulfate transport in via proton symport | Sulfate [extracellular space] + H+ [extracellular space] <-> Sulfate [cytosol] + H+ [cytosol] | several | 2.A.53.-.- | APZ00_RS15725 and APZ00_RS06150 and APZ00_RS09890 | -
cytochrome-c oxidase (H+/e- = 2) | 0.5 O2 [cytosol] + 6 H+ [cytosol] + 2 Cytochrome c2+ [cytosol] <-> H2O [cytosol] + 4 H+ [extracellular space] + 2 Cytochrome c3+ [cytosol] | several | 1.9.3.1 | APZ00_RS11455 and APZ00_RS01110 and APZ00_RS01090 and APZ00_RS11450 and APZ00_RS01105 | -
D-ribose transport out via ABC system | H2O [cytosol] + ATP [cytosol] + D-Ribose [cytosol] -> ADP [cytosol] + Phosphate [cytosol] + H+ [cytosol] + D-Ribose [extracellular space] | several | 3.A.1.2.- | APZ00_RS12320 and APZ00_RS20555 and APZ00_RS02435 and APZ00_RS24650 and APZ00_RS11200 and APZ00_RS20545 and APZ00_RS17300 and APZ00_RS12315 and APZ00_RS20550 and APZ00_RS17305 and APZ00_RS02430 and APZ00_RS24900 | -
Gly-Leu ABC transporters | H2O [cytosol] + ATP [cytosol] + Gly-Leu [extracellular space] -> ADP [cytosol] + Phosphate [cytosol] + H+ [cytosol] + Gly-Leu [cytosol] | several | 3.A.1.5.- | (APZ00_RS19545 and APZ00_RS22975 and APZ00_RS08530) or (APZ00_RS22855 and APZ00_RS23350 and APZ00_RS05315 and APZ00_RS08520) or (APZ00_RS17775 and APZ00_RS08525 and APZ00_RS19550 and APZ00_RS21285) or (APZ00_RS08575 and APZ00_RS18690 and APZ00_RS24570 and APZ00_RS07200 and APZ00_RS12925 and APZ00_RS09740 and APZ00_RS03575 and APZ00_RS19530 and APZ00_RS21265 and APZ00_RS17760 and APZ00_RS03565) or (APZ00_RS16935 and APZ00_RS12305 and APZ00_RS23360 and APZ00_RS22845) | -
Biotin ABC transporter | H2O [cytosol] + ATP [cytosol] + BIOT [extracellular space] -> ADP [cytosol] + Phosphate [cytosol] + H+ [cytosol] + BIOT [cytosol] | several | - | APZ00_RS07155 | -
ABC-type manganese permease complex | H2O [cytosol] + ATP [cytosol] + Mn2+ [extracellular space] -> ADP [cytosol] + Phosphate [cytosol] + Mn2+ [cytosol] + H+ [cytosol] | several | 3.6.3.35, 3.A.1.15.-, 7.2.2.c | APZ00_RS09800 and APZ00_RS09790 and APZ00_RS09795 and APZ00_RS09805 | -
O2 transport via diffusion | O2 [extracellular space] <-> O2 [cytosol] | several | - | - | -
Vitamin ABC transport | H2O [cytosol] + ATP [cytosol] + Vitamin B12 [extracellular space] -> ADP [cytosol] + Phosphate [cytosol] + H+ [cytosol] + Vitamin B12 [cytosol] | several | - | APZ00_RS15660 | -
choline transport via proton symport | H+ [extracellular space] + Choline [extracellular space] <-> H+ [cytosol] + Choline [cytosol] | several | - | APZ00_RS21080 | -
Dipeptide transport via ABC system (gly-glu) | H2O [cytosol] + ATP [cytosol] + gly-glu-L [extracellular space] -> ADP [cytosol] + Phosphate [cytosol] + H+ [cytosol] + gly-glu-L [cytosol] | several | - | (APZ00_RS22975 and APZ00_RS19545 and APZ00_RS08530) or (APZ00_RS22855 and APZ00_RS23350 and APZ00_RS05315 and APZ00_RS08520) or (APZ00_RS21285 and APZ00_RS08525 and APZ00_RS19550 and APZ00_RS17775) or (APZ00_RS08575 and APZ00_RS18690 and APZ00_RS24570 and APZ00_RS07200 and APZ00_RS12925 and APZ00_RS09740 and APZ00_RS03575 and APZ00_RS19530 and APZ00_RS21265 and APZ00_RS17760 and APZ00_RS03565) or (APZ00_RS23360 and APZ00_RS16935 and APZ00_RS12305 and APZ00_RS22845) | -
oligopeptide-transporting ATPase | H2O [cytosol] + ATP [cytosol] + Ala-Gln [extracellular space] -> ADP [cytosol] + Phosphate [cytosol] + H+ [cytosol] + Ala-Gln [cytosol] | several | 3.6.3.23, 3.A.1.5.- | (APZ00_RS19545 and APZ00_RS22975 and APZ00_RS08530) or (APZ00_RS22855 and APZ00_RS23350 and APZ00_RS05315 and APZ00_RS08520) or (APZ00_RS08525 and APZ00_RS19550 and APZ00_RS17775 and APZ00_RS21285) or (APZ00_RS08575 and APZ00_RS18690 and APZ00_RS24570 and APZ00_RS07200 and APZ00_RS12925 and APZ00_RS09740 and APZ00_RS03575 and APZ00_RS19530 and APZ00_RS21265 and APZ00_RS17760 and APZ00_RS03565) or (APZ00_RS23360 and APZ00_RS16935 and APZ00_RS12305 and APZ00_RS22845) | -
Dipeptide transport via ABC system (met-ala) | H2O [cytosol] + ATP [cytosol] + met-L-ala-L [extracellular space] -> ADP [cytosol] + Phosphate [cytosol] + H+ [cytosol] + met-L-ala-L [cytosol] | several | 3.A.1.5.- | (APZ00_RS19545 and APZ00_RS22975 and APZ00_RS08530) or (APZ00_RS22855 and APZ00_RS23350 and APZ00_RS05315 and APZ00_RS08520) or (APZ00_RS17775 and APZ00_RS08525 and APZ00_RS19550 and APZ00_RS21285) or (APZ00_RS08575 and APZ00_RS18690 and APZ00_RS24570 and APZ00_RS07200 and APZ00_RS12925 and APZ00_RS09740 and APZ00_RS03575 and APZ00_RS19530 and APZ00_RS21265 and APZ00_RS17760 and APZ00_RS03565) or (APZ00_RS16935 and APZ00_RS12305 and APZ00_RS23360 and APZ00_RS22845) | -
Dipeptide transport via ABC system (gly-asn) | H2O [cytosol] + ATP [cytosol] + gly-asn-L [extracellular space] -> ADP [cytosol] + Phosphate [cytosol] + H+ [cytosol] + gly-asn-L [cytosol] | several | 3.A.1.5.- | (APZ00_RS19545 and APZ00_RS22975 and APZ00_RS08530) or (APZ00_RS22855 and APZ00_RS23350 and APZ00_RS05315 and APZ00_RS08520) or (APZ00_RS21285 and APZ00_RS08525 and APZ00_RS19550 and APZ00_RS17775) or (APZ00_RS08575 and APZ00_RS18690 and APZ00_RS24570 and APZ00_RS07200 and APZ00_RS12925 and APZ00_RS09740 and APZ00_RS03575 and APZ00_RS19530 and APZ00_RS21265 and APZ00_RS17760 and APZ00_RS03565) or (APZ00_RS16935 and APZ00_RS12305 and APZ00_RS23360 and APZ00_RS22845) | -
Octadecanoate transport via proton symport | H+ [extracellular space] + ocdca [extracellular space] <-> H+ [cytosol] + ocdca [cytosol] | several | - | APZ00_RS14830 | -
oligopeptide-transporting ATPase | H2O [cytosol] + ATP [cytosol] + Ala-His [extracellular space] -> ADP [cytosol] + Phosphate [cytosol] + H+ [cytosol] + Ala-His [cytosol] | several | 3.6.3.23, 3.A.1.5.- | (APZ00_RS19545 and APZ00_RS22975 and APZ00_RS08530) or (APZ00_RS22855 and APZ00_RS23350 and APZ00_RS05315 and APZ00_RS08520) or (APZ00_RS21285 and APZ00_RS08525 and APZ00_RS19550 and APZ00_RS17775) or (APZ00_RS08575 and APZ00_RS18690 and APZ00_RS24570 and APZ00_RS07200 and APZ00_RS12925 and APZ00_RS09740 and APZ00_RS03575 and APZ00_RS19530 and APZ00_RS21265 and APZ00_RS17760 and APZ00_RS03565) or (APZ00_RS23360 and APZ00_RS16935 and APZ00_RS12305 and APZ00_RS22845) | -
CO2 transporter via diffusion | CO2 [extracellular space] <-> CO2 [cytosol] | several | - | - | -
transport of 4-hydroxybenzyl alcohol [extraorganism-cytosol](passive) | 4-Hydroxy-benzylalcohol [cytosol] -> 4-Hydroxy-benzylalcohol [extracellular space] | several | - | - | -
Copper transport via ABC system | H2O [cytosol] + ATP [cytosol] + Cu2+ [extracellular space] -> ADP [cytosol] + Phosphate [cytosol] + Cu2+ [cytosol] + H+ [cytosol] | several | - | APZ00_RS02810 and APZ00_RS10795 and APZ00_RS10915 and APZ00_RS10955 and APZ00_RS12570 and APZ00_RS08890 | -
Copper-transporting ATPase | H2O [cytosol] + ATP [cytosol] + Cu2+ [cytosol] -> ADP [cytosol] + Phosphate [cytosol] + Cu2+ [extracellular space] + H+ [cytosol] | several | 3.6.3.-, 3.6.3.4, 3.A.3.-.- | APZ00_RS02810 and APZ00_RS10795 and APZ00_RS10915 and APZ00_RS10955 and APZ00_RS12570 and APZ00_RS08890 | -
Mg2+-importing ATPase | H2O [cytosol] + ATP [cytosol] + Mg [extracellular space] -> ADP [cytosol] + Phosphate [cytosol] + H+ [cytosol] + Mg [cytosol] | several | 3.6.3.2, 7.2.2.m | - | -
magnesium transport in/out via permease (no H+) | Mg [cytosol] <-> Mg [extracellular space] | several | 1.A.35.-.- | APZ00_RS00565 | -

Subsystem: Transport